SRR9206479.asm1 (Gibbons-Lab/2021_microbiome_course_data): Oxidative Phosphorylation
Organism: an organism or community that the file does not name
23 reactions and 26 genes.
The model file names no subsystems; reactions are grouped by the subsystem or pathway that their identifiers have in BiGG, VMH, KEGG or MetaCyc, so a group may be only a fragment of its pathway.

reaction | equation | compartment | EC | gene rule | PMID
Calcium transport via ABC system | ATP [cytosol] + Calcium [extracellular space] + H2O [cytosol] -> ADP [cytosol] + Calcium [cytosol] + H+ [cytosol] + Phosphate [cytosol] | several | 3.6.3.8 | k141_3_180 | -
Cytochrome oxidase bd (ubiquinol-8: 2 protons) | 2 H+ [cytosol] + 0.5 O2 [cytosol] + Ubiquinol-8 [cytosol] -> H2O [cytosol] + 2 H+ [extracellular space] + Ubiquinone-8 [cytosol] | several | - | k141_3_111 or k141_41_70 | -
Cytochrome oxidase bd (ubiquinol-8: 2 protons) (periplasm) | 2 H+ [cytosol] + 0.5 O2 [cytosol] + Ubiquinol-8 [cytosol] -> H2O [cytosol] + 2 H+ [periplasm] + Ubiquinone-8 [cytosol] | several | - | k141_3_111 or (k141_3_111 and k141_3_112) | -
Glycerol-3-phosphate dehydrogenase (ubiquinone-8) | Glycerol 3-phosphate + Ubiquinone-8 -> Dihydroxyacetone phosphate + Ubiquinol-8 | cytosol | - | k141_54_75 | -
Hydrogenase (ubiquinone-8: 2 protons) (periplasm) | Hydrogen [cytosol] + 2 H+ [cytosol] + Ubiquinone-8 [cytosol] -> 2 H+ [periplasm] + Ubiquinol-8 [cytosol] | several | - | k141_12_31 | -
L-Lactate dehydrogenase (ubiquinone) | L-Lactate + Ubiquinone-8 -> Pyruvate + Ubiquinol-8 | cytosol | 1.1.2.3 | k141_17_24 and k141_17_25 | -
NADH dehydrogenase (ubiquinone-8 & 3 protons) (periplasm) | 4 H+ [cytosol] + NADH [cytosol] + Ubiquinone-8 [cytosol] -> 3 H+ [periplasm] + NAD+ [cytosol] + Ubiquinol-8 [cytosol] | several | 1.6.5.3 | (k141_12_30 and k141_12_31 and k141_12_33 and k141_12_36 and k141_12_37 and k141_12_39) or (k141_12_30 and k141_12_31 and k141_12_32 and k141_12_33 and k141_12_35 and k141_12_36 and k141_12_37) or (k141_12_30 and k141_12_31 and k141_12_32 and k141_12_33 and k141_12_35 and k141_12_36 and k141_12_37 and k141_12_39) | -
NADH dehydrogenase (demethylmenaquinone-8 & 3 protons) (periplasm) | 2-Demethylmenaquinone 8 [cytosol] + 4 H+ [cytosol] + NADH [cytosol] -> 2-Demethylmenaquinol 8 [cytosol] + 3 H+ [periplasm] + NAD+ [cytosol] | several | 1.6.5.3 | (k141_12_30 and k141_12_31 and k141_12_32 and k141_12_33 and k141_12_35 and k141_12_36 and k141_12_37) or (k141_12_30 and k141_12_31 and k141_12_32 and k141_12_33 and k141_12_35 and k141_12_36 and k141_12_37 and k141_12_39) | -
NADH dehydrogenase (ubiquinone-8 ) | H+ + NADH + Ubiquinone-8 -> NAD+ + Ubiquinol-8 | cytosol | - | k141_12_39 or (k141_12_31 and k141_12_32 and k141_12_33 and k141_12_35 and k141_12_36 and k141_12_37 and k141_12_38) | -
NADH dehydrogenase (demethylmenaquinone-8 & 0 protons) | 2-Demethylmenaquinone 8 + H+ + NADH -> 2-Demethylmenaquinol 8 + NAD+ | cytosol | - | (k141_12_30 and k141_12_31 and k141_12_32 and k141_12_33 and k141_12_37) or (k141_12_31 and k141_12_32 and k141_12_33 and k141_12_35 and k141_12_36 and k141_12_37 and k141_12_38) | -
NAD transhydrogenase | NAD+ + NADPH -> NADH + NADP+ | cytosol | 1.6.1.1, 1.6.1.2, 1.6.1.3 | k141_22_4 | -
Quinol monooxygenase (Ubiquinol-8) | 2 O2 + Ubiquinol-8 -> 2 H+ + 2 Superoxide anion + Ubiquinone-8 | cytosol | - | - | -
Succinate dehyrdogenase | FADH2 + Ubiquinone-8 -> FAD + Ubiquinol-8 | cytosol | - | k141_41_155 | -
Succinate dehydrogenase (irreversible) | Ubiquinone-8 + Succinate -> Fumarate + Ubiquinol-8 | cytosol | - | k141_45_375 or (k141_3_72 and k141_45_375) | -
NAD(P) transhydrogenase (periplasm) | 2 H+ [periplasm] + NADH [cytosol] + NADP+ [cytosol] -> 2 H+ [cytosol] + NAD+ [cytosol] + NADPH [cytosol] | several | 1.6.1.1 | k141_22_4 | -
Thioredoxin reductase (NADPH) | H+ + NADPH + Oxidized thioredoxin -> NADP+ + Reduced thioredoxin | cytosol | 1.6.4.5, 1.8.1.9 | k141_31_36 or k141_41_197 or k141_45_120 or k141_45_336 or (k141_31_36 and k141_45_336) | -
Cytochrome oxidase bd (menaquinol-8: 2 protons) (periplasm) | 2 H+ [cytosol] + Menaquinol 8 [cytosol] + 0.5 O2 [cytosol] -> H2O [cytosol] + 2 H+ [periplasm] + Menaquinone 8 [cytosol] | several | - | (k141_3_111 and k141_3_112) or (k141_32_11 and k141_3_111 and k141_3_112) | -
Glycerol-3-phosphate dehydrogenase (menaquinone-8) | Glycerol 3-phosphate + Menaquinone 8 -> Dihydroxyacetone phosphate + Menaquinol 8 | cytosol | - | k141_54_75 | -
Trithionate Reductase | Menaquinol 8 [cytosol] + Trithionate [periplasm] -> 4 H+ [cytosol] + Menaquinone 8 [cytosol] + Sulfite [periplasm] + Thiosulfate [periplasm] | several | - | - | -
L-Lactate dehydrogenase (menaquinone) | L-Lactate + Menaquinone 8 -> Menaquinol 8 + Pyruvate | cytosol | 1.1.2.3 | k141_17_24 and k141_17_25 | -
NADH dehydrogenase (menaquinone-8 & 0 protons) | H+ + Menaquinone 8 + NADH -> Menaquinol 8 + NAD+ | cytosol | - | (k141_12_30 and k141_12_31 and k141_12_32 and k141_12_33 and k141_12_37) or (k141_12_31 and k141_12_32 and k141_12_33 and k141_12_35 and k141_12_36 and k141_12_37 and k141_12_38) | -
NADH dehydrogenase (menaquinone-8 & 3 protons) (periplasm) | 4 H+ [cytosol] + Menaquinone 8 [cytosol] + NADH [cytosol] -> 3 H+ [periplasm] + Menaquinol 8 [cytosol] + NAD+ [cytosol] | several | 1.6.5.3 | (k141_12_30 and k141_12_31 and k141_12_32 and k141_12_33 and k141_12_35 and k141_12_36 and k141_12_37) or (k141_12_30 and k141_12_31 and k141_12_32 and k141_12_33 and k141_12_35 and k141_12_36 and k141_12_37 and k141_12_39) | -
NADPH Quinone Reductase (Menaquinone-8) | H+ + Menaquinone 8 + NADPH -> Menaquinol 8 + NADP+ | cytosol | - | k141_58_8 | -

Genes: k141_3_180, k141_3_111, k141_41_70, k141_3_112, k141_32_11, k141_54_75, k141_12_31, k141_17_24, k141_17_25, k141_12_30, k141_12_32, k141_12_33, k141_12_37, k141_12_35, k141_12_36, k141_12_38, k141_12_39, k141_58_8, k141_22_4, k141_41_155, k141_45_375, k141_3_72, k141_31_36, k141_41_197, k141_45_120, k141_45_336